One subsystem of Psychrobacter_sp_A1_bc48_testmultiplegenomes (TheMEMOLab/SalmonMicrobialGenomeAtlas_SMGA), a genome-scale metabolic model of an organism or community that the file does not name: 5 reactions and 4 genes.
The model file names no subsystems; reactions are grouped by the subsystem or pathway that their identifiers have in BiGG, VMH, KEGG or MetaCyc, so a group may be only a fragment of its pathway.

1. biotin CoA ligase AMP forming, EC 6.2.1.11, 6.3.4.10, 6.3.4.11
   ATP + Biotin -> Diphosphate + Biotinyl 5 AMP  (cytosol)
   Genes: Psychrobacter_sp._A1_bc48__testmultiplegenomes.RAST.CDS.667

2. Biotinyl 5 AMP apo carboxylase ligase AMP forming, EC 6.3.4.10, 6.3.4.11, 6.3.4.15
   Biotinyl 5 AMP + Apocarboxylase (Lys residue) <-> H+ + AMP + Holocarboxylase (biotin covalent bound to Lys residue of apoC)  (cytosol)
   Genes: Psychrobacter_sp._A1_bc48__testmultiplegenomes.RAST.CDS.667

3. 6 Carboxyhexanoyl CoA L alanine C carboxyhexanoyltransferase decarboxylating, EC 2.3.1.47
   H+ + L-Alanine + Pimeloyl-CoA -> CO2 + Coenzyme A + 8-Amino-7-oxononanoate  (cytosol)
   Genes: Psychrobacter_sp._A1_bc48__testmultiplegenomes.RAST.CDS.168

4. S Adenosyl L methionine 8 amino 7 oxononanoate aminotransferase, EC 2.6.1.62
   S-Adenosyl-L-methionine + 8-Amino-7-oxononanoate <-> S-Adenosyl-4-methylthio-2-oxobutanoate + 7,8-Diaminononanoate  (cytosol)
   Genes: Psychrobacter_sp._A1_bc48__testmultiplegenomes.RAST.CDS.684

5. 7 8 Diaminononanoate carbon dioxide cyclo ligase, EC 6.3.3.3
   ATP + CO2 + 7,8-Diaminononanoate -> 3 H+ + ADP + Phosphate + Dethiobiotin  (cytosol)
   Genes: Psychrobacter_sp._A1_bc48__testmultiplegenomes.RAST.CDS.685

Genes: Psychrobacter_sp._A1_bc48__testmultiplegenomes.RAST.CDS.667, Psychrobacter_sp._A1_bc48__testmultiplegenomes.RAST.CDS.685, Psychrobacter_sp._A1_bc48__testmultiplegenomes.RAST.CDS.168, Psychrobacter_sp._A1_bc48__testmultiplegenomes.RAST.CDS.684

Subsystem: Biotin metabolism